Metabolic pathways - Bemisia tabaci (sweet potato whitefly) (part 3 of 10)
KEGG pathway btab01100
Organism: Bemisia tabaci (sweet potato whitefly) (Eukaryotes > Animals > Insects > other Insecta)
Genes are placed on KEGG's reference pathway by orthology. The organism may not use every step.

## Ubiquinone biosynthesis, eukaryotes, 4-hydroxybenzoate + polyprenyl-PP => ubiquinone (module M00128, complete in this genome)
9. 2-Polyprenyl-3-methyl-5-hydroxy-6-methoxy-1,4-benzoquinone <=> Ubiquinone. 2-Polyprenyl-3-methyl-5-hydroxy-6-methoxy-1,4-benzoquinone + S-Adenosyl-L-methionine <=> Ubiquinone + S-Adenosyl-L-homocysteine (R08781, EC 2.1.1.64). Catalysed by polyprenyldihydroxybenzoate methyltransferase / 3-demethylubiquinol 3-O-methyltransferase: Coq3.

## Malonate semialdehyde pathway, propanoyl-CoA => acetyl-CoA (module M00013, complete in this genome)
1. Propanoyl-CoA <=> Propenoyl-CoA. Electron-transferring flavoprotein + Propanoyl-CoA <=> Reduced electron-transferring flavoprotein + Propenoyl-CoA (R04432, EC 1.3.8.1). Catalysed by butyryl-CoA dehydrogenase: Arc42. Alternatively: Propanoyl-CoA + Oxygen <=> Propenoyl-CoA + Hydrogen peroxide (R12356, EC 1.3.3.6). Catalysed by acyl-CoA oxidase: 109035125, 109036669, ACOX1.
2. Propenoyl-CoA <=> 3-Hydroxypropionyl-CoA. 3-Hydroxypropionyl-CoA <=> Propenoyl-CoA + H2O (R03045, EC 4.2.1.17). Catalysed by enoyl-CoA hydratase: 109038129; enoyl-CoA hydratase / long-chain 3-hydroxyacyl-CoA dehydrogenase: 109036133.
3. 3-Hydroxypropionyl-CoA <=> 3-Hydroxypropanoate. 3-Hydroxypropanoate + CoA <=> 3-Hydroxypropionyl-CoA + H2O (R03158, EC 3.1.2.4). Catalysed by 3-hydroxyisobutyryl-CoA hydrolase: Hibch (109039476).
4. 3-Hydroxypropanoate <=> 3-Oxopropanoate. 3-Hydroxypropanoate + NAD+ <=> 3-Oxopropanoate + NADH + H+ (R01608, EC 1.1.1.59). Catalysed by 3-hydroxyisobutyrate/3-hydroxypropionate dehydrogenase: 109036117.
5. 3-Oxopropanoate <=> Acetyl-CoA. 3-Oxopropanoate + CoA + NAD+ <=> Acetyl-CoA + CO2 + NADH + H+ (R00705, EC 1.2.1.18, 1.2.1.27). Catalysed by malonate-semialdehyde dehydrogenase (acetylating) / methylmalonate-semialdehyde dehydrogenase: 109035339. Alternatively: 3-Oxopropanoate + CoA + NADP+ <=> Acetyl-CoA + CO2 + NADPH + H+ (R00706, EC 1.2.1.18). Catalysed by malonate-semialdehyde dehydrogenase (acetylating) / methylmalonate-semialdehyde dehydrogenase: 109035339.

## C5 isoprenoid biosynthesis, mevalonate pathway (module M00095, complete in this genome)
1. Acetyl-CoA <=> Acetoacetyl-CoA. Reaction R00238 (109030380, Acat1, 109035957, yip2, Mtpbeta), as in step 28 of module M00087.
2. Acetoacetyl-CoA + Acetyl-CoA <=> (S)-3-Hydroxy-3-methylglutaryl-CoA. (S)-3-Hydroxy-3-methylglutaryl-CoA + CoA <=> Acetyl-CoA + H2O + Acetoacetyl-CoA (R01978, EC 2.3.3.10). Catalysed by hydroxymethylglutaryl-CoA synthase: 109038748.
3. (S)-3-Hydroxy-3-methylglutaryl-CoA <=> (R)-Mevalonate. (R)-Mevalonate + CoA + 2 NADP+ <=> (S)-3-Hydroxy-3-methylglutaryl-CoA + 2 NADPH + 2 H+ (R02082, EC 1.1.1.34). Catalysed by hydroxymethylglutaryl-CoA reductase (NADPH): 109033237, 109043605.
4. (R)-Mevalonate <=> (R)-5-Phosphomevalonate. ATP + (R)-Mevalonate <=> ADP + (R)-5-Phosphomevalonate (R02245, EC 2.7.1.36). Catalysed by mevalonate kinase: Mvk (109039078).
5. (R)-5-Phosphomevalonate <=> (R)-5-Diphosphomevalonate. ATP + (R)-5-Phosphomevalonate <=> ADP + (R)-5-Diphosphomevalonate (R03245, EC 2.7.4.2). Catalysed by phosphomevalonate kinase: Pmvk (109041163).
6. (R)-5-Diphosphomevalonate <=> Isopentenyl diphosphate. ATP + (R)-5-Diphosphomevalonate <=> ADP + Orthophosphate + Isopentenyl diphosphate + CO2 (R01121, EC 4.1.1.33). Catalysed by diphosphomevalonate decarboxylase: Mvd (109031168).
7. Isopentenyl diphosphate <=> Dimethylallyl diphosphate (R01123, EC 5.3.3.2). Catalysed by isopentenyl-diphosphate Delta-isomerase: Idi (109031483).

## Pyrimidine degradation, uracil => beta-alanine, thymine => 3-aminoisobutanoate (module M00046, complete in this genome)
1. Uracil <=> 5,6-Dihydrouracil. 5,6-Dihydrouracil + NADP+ <=> Uracil + NADPH + H+ (R00978, EC 1.3.1.2). Catalysed by dihydropyrimidine dehydrogenase (NADP+): su(r) (109030148).
2. 5,6-Dihydrouracil <=> 3-Ureidopropionate. 5,6-Dihydrouracil + H2O <=> 3-Ureidopropionate (R02269, EC 3.5.2.2). Catalysed by dihydropyrimidinase: CRMP (109034435).
3. 3-Ureidopropionate <=> beta-Alanine. 3-Ureidopropionate + H2O <=> beta-Alanine + CO2 + Ammonia (R00905, EC 3.5.1.6). Catalysed by beta-ureidopropionase: pyd3 (109043677).
4. New starting compound: Thymine <=> (R)-5,6-Dihydrothymine. (R)-5,6-Dihydrothymine + NADP+ <=> Thymine + NADPH + H+ (R01415, EC 1.3.1.2). Catalysed by dihydropyrimidine dehydrogenase (NADP+): su(r).
5. (R)-5,6-Dihydrothymine <=> (R)-3-Ureidoisobutyrate. (R)-5,6-Dihydrothymine + H2O <=> (R)-3-Ureidoisobutyrate (R03055, EC 3.5.2.2). Catalysed by dihydropyrimidinase: CRMP.
6. (R)-3-Ureidoisobutyrate <=> (R)-3-Amino-2-methylpropanoate. (R)-3-Ureidoisobutyrate + H2O <=> (R)-3-Amino-2-methylpropanoate + CO2 + Ammonia (R04666, EC 3.5.1.6). Catalysed by beta-ureidopropionase: pyd3.

## Tetrahydrobiopterin biosynthesis, GTP => BH4 (module M00842, complete in this genome)
1. GTP <=> Formamidopyrimidine nucleoside triphosphate. GTP + H2O <=> Formamidopyrimidine nucleoside triphosphate (R00428, EC 3.5.4.16). Catalysed by GTP cyclohydrolase IA: Pu (109044001).
2. Formamidopyrimidine nucleoside triphosphate <=> 2,5-Diaminopyrimidine nucleoside triphosphate. Formamidopyrimidine nucleoside triphosphate + H2O <=> 2,5-Diaminopyrimidine nucleoside triphosphate + Formate (R05046, EC 3.5.4.16). Catalysed by GTP cyclohydrolase IA: Pu.
3. 2,5-Diaminopyrimidine nucleoside triphosphate <=> 2,5-Diamino-6-(5'-triphosphoryl-3',4'-trihydroxy-2'-oxopentyl)-amino-4-oxopyrimidine (R05048, EC 3.5.4.16). Catalysed by GTP cyclohydrolase IA: Pu.
4. 2,5-Diamino-6-(5'-triphosphoryl-3',4'-trihydroxy-2'-oxopentyl)-amino-4-oxopyrimidine <=> 7,8-Dihydroneopterin 3'-triphosphate. 7,8-Dihydroneopterin 3'-triphosphate + H2O <=> 2,5-Diamino-6-(5'-triphosphoryl-3',4'-trihydroxy-2'-oxopentyl)-amino-4-oxopyrimidine (R04639, EC 3.5.4.16). Catalysed by GTP cyclohydrolase IA: Pu.
5. 7,8-Dihydroneopterin 3'-triphosphate <=> 6-Pyruvoyltetrahydropterin. 7,8-Dihydroneopterin 3'-triphosphate <=> 6-Pyruvoyltetrahydropterin + Triphosphate (R04286, EC 4.2.3.12). Catalysed by 6-pyruvoyltetrahydropterin/6-carboxytetrahydropterin synthase: pr (109032091).
6. 6-Pyruvoyltetrahydropterin <=> Tetrahydrobiopterin. Tetrahydrobiopterin + 2 NADP+ <=> 6-Pyruvoyltetrahydropterin + 2 NADPH + 2 H+ (R08208, EC 1.1.1.153). Catalysed by sepiapterin reductase: 109036651.

## Pyrimidine deoxyribonucleotide biosynthesis, UDP => dTTP (module M00938, complete in this genome)
1. UDP <=> dUDP. Reaction R02018 (RnrL, RnrS), as in step 7 of module M00053.
2. dUDP <=> dUTP. Reaction R02331 (awd, nmdyn-D7, 109042417), as in step 8 of module M00053.
3. dUTP <=> dUMP. dUTP + H2O <=> dUMP + Diphosphate (R02100, EC 3.6.1.23). Catalysed by dUTP diphosphatase: dUTPase (109031833).
4. dUMP <=> dTMP. dUMP + 5,10-Methylenetetrahydrofolate <=> Dihydrofolate + dTMP (R02101, EC 2.1.1.45). Catalysed by thymidylate synthase: Ts (109031566).
5. dTMP <=> dTDP. ATP + dTMP <=> ADP + dTDP (R02094, EC 2.7.4.9). Catalysed by dTMP kinase: 109044305.
6. dTDP <=> dTTP. ATP + dTDP <=> ADP + dTTP (R02093, EC 2.7.4.6). Catalysed by nucleoside-diphosphate kinase: awd, nmdyn-D7, 109042417.

## Guanine ribonucleotide biosynthesis, IMP => GDP,GTP (module M00050, complete in this genome)
1. IMP <=> Xanthosine 5'-phosphate. IMP + NAD+ + H2O <=> Xanthosine 5'-phosphate + NADH + H+ (R01130, EC 1.1.1.205). Catalysed by IMP dehydrogenase: ras (109036136).
2. Xanthosine 5'-phosphate <=> GMP. ATP + Xanthosine 5'-phosphate + Ammonia <=> AMP + Diphosphate + GMP (R01230, EC 6.3.5.2). Catalysed by GMP synthase (glutamine-hydrolysing): bur (109036232). Alternatively: ATP + Xanthosine 5'-phosphate + L-Glutamine + H2O <=> AMP + Diphosphate + GMP + L-Glutamate (R01231, EC 6.3.5.2). Catalysed by GMP synthase (glutamine-hydrolysing): bur.
3. GMP <=> GDP. ATP + GMP <=> ADP + GDP (R00332, EC 2.7.4.8). Catalysed by guanylate kinase: 109032574.
4. GDP <=> GTP. ATP + GDP <=> ADP + GTP (R00330, EC 2.7.4.6). Catalysed by nucleoside-diphosphate kinase: awd, nmdyn-D7, 109042417.

## Pyrimidine ribonucleotide biosynthesis, UMP => UDP/UTP,CDP/CTP (module M00052, complete in this genome)
1. UMP <=> UDP. ATP + UMP <=> ADP + UDP (R00158, EC 2.7.4.14). Catalysed by UMP-CMP kinase: Cmpk (109041201).
2. UDP <=> UTP. ATP + UDP <=> ADP + UTP (R00156, EC 2.7.4.6). Catalysed by nucleoside-diphosphate kinase: awd, nmdyn-D7, 109042417.
3. UTP <=> CTP. ATP + UTP + Ammonia <=> ADP + Orthophosphate + CTP (R00571, EC 6.3.4.2). Catalysed by CTP synthase: 109033227, 109039296. Alternatively: ATP + UTP + L-Glutamine + H2O <=> ADP + Orthophosphate + CTP + L-Glutamate (R00573, EC 6.3.4.2). Catalysed by CTP synthase: 109033227, 109039296.
4. CTP <=> CDP. ATP + CDP <=> ADP + CTP (R00570, EC 2.7.4.6). Catalysed by nucleoside-diphosphate kinase: awd, nmdyn-D7, 109042417.

## C1-unit interconversion, eukaryotes (module M00141, complete in this genome)
1. Tetrahydrofolate <=> 5,10-Methylenetetrahydrofolate. 5,10-Methylenetetrahydrofolate + Glycine + H2O <=> Tetrahydrofolate + L-Serine (R00945, EC 2.1.2.1). Catalysed by glycine hydroxymethyltransferase: Shmt (109035477), 109039511.
2. 5,10-Methylenetetrahydrofolate <=> 5,10-Methenyltetrahydrofolate. 5,10-Methylenetetrahydrofolate + NADP+ <=> 5,10-Methenyltetrahydrofolate + NADPH (R01220, EC 1.5.1.5). Catalysed by methylenetetrahydrofolate dehydrogenase (NADP+) / methenyltetrahydrofolate cyclohydrolase / formyltetrahydrofolate synthetase: pug (109035160). Alternatively: 5,10-Methylenetetrahydrofolate + NAD+ <=> 5,10-Methenyltetrahydrofolate + NADH (R01218, EC 1.5.1.15). Catalysed by methylenetetrahydrofolate dehydrogenase(NAD+) / 5,10-methenyltetrahydrofolate cyclohydrolase: Nmdmc (109041268).
3. 5,10-Methenyltetrahydrofolate <=> 10-Formyltetrahydrofolate. 5,10-Methenyltetrahydrofolate + H2O <=> 10-Formyltetrahydrofolate + H+ (R01655, EC 3.5.4.9). Catalysed by methylenetetrahydrofolate dehydrogenase (NADP+) / methenyltetrahydrofolate cyclohydrolase / formyltetrahydrofolate synthetase: pug; methylenetetrahydrofolate dehydrogenase(NAD+) / 5,10-methenyltetrahydrofolate cyclohydrolase: Nmdmc.
4. 10-Formyltetrahydrofolate <=> Tetrahydrofolate. Tetrahydrofolate + Formate + ATP <=> ADP + Orthophosphate + 10-Formyltetrahydrofolate (R00943, EC 6.3.4.3). Catalysed by methylenetetrahydrofolate dehydrogenase (NADP+) / methenyltetrahydrofolate cyclohydrolase / formyltetrahydrofolate synthetase: pug.

## Tyrosine degradation, tyrosine => homogentisate (module M00044, complete in this genome)
1. L-Tyrosine <=> 3-(4-Hydroxyphenyl)pyruvate. L-Tyrosine + 2-Oxoglutarate <=> 3-(4-Hydroxyphenyl)pyruvate + L-Glutamate (R00734, EC 2.6.1.1, 2.6.1.5). Catalysed by tyrosine aminotransferase: Tat (109038594); aspartate aminotransferase, cytoplasmic: Got1 (109029989), 109044592, 109044593; aspartate aminotransferase, mitochondrial: Got2 (109033438).
2. 3-(4-Hydroxyphenyl)pyruvate <=> Homogentisate. 3-(4-Hydroxyphenyl)pyruvate + Oxygen <=> Homogentisate + CO2 (R02521, EC 1.13.11.27). Catalysed by 4-hydroxyphenylpyruvate dioxygenase: Hpd (109044557).
3. Homogentisate <=> 4-Maleylacetoacetate. Homogentisate + Oxygen <=> 4-Maleylacetoacetate (R02519, EC 1.13.11.5). Catalysed by homogentisate 1,2-dioxygenase: hgo (109034580).
4. 4-Maleylacetoacetate <=> 4-Fumarylacetoacetate (R03181, EC 5.2.1.2). Catalysed by maleylacetoacetate isomerase: 109029583, 109031562.
5. 4-Fumarylacetoacetate <=> Acetoacetate + Fumarate. Acetoacetate + Fumarate <=> 4-Fumarylacetoacetate + H2O (R01364, EC 3.7.1.2). Catalysed by fumarylacetoacetase: Faa (109034668).

## Coenzyme A biosynthesis, pantothenate => CoA (module M00120, complete in this genome)
1. Pantothenate <=> D-4'-Phosphopantothenate. ATP + Pantothenate <=> ADP + D-4'-Phosphopantothenate (R03018, EC 2.7.1.33). Catalysed by type II pantothenate kinase: fbl (109036859).
2. D-4'-Phosphopantothenate <=> (R)-4'-Phosphopantothenoyl-L-cysteine. ATP + D-4'-Phosphopantothenate + L-Cysteine <=> AMP + Diphosphate + (R)-4'-Phosphopantothenoyl-L-cysteine (R04230, EC 6.3.2.51). Catalysed by phosphopantothenate---cysteine ligase (ATP): Ppcs (109030283).
3. (R)-4'-Phosphopantothenoyl-L-cysteine <=> Pantetheine 4'-phosphate. (R)-4'-Phosphopantothenoyl-L-cysteine <=> Pantetheine 4'-phosphate + CO2 (R03269, EC 4.1.1.36). Catalysed by phosphopantothenoylcysteine decarboxylase: Ppcdc (109030396).
4. Pantetheine 4'-phosphate <=> Dephospho-CoA. ATP + Pantetheine 4'-phosphate <=> Diphosphate + Dephospho-CoA (R03035, EC 2.7.7.3). Catalysed by phosphopantetheine adenylyltransferase / dephospho-CoA kinase: Ppat-Dpck (109039622).
5. Dephospho-CoA <=> CoA. ATP + Dephospho-CoA <=> ADP + CoA (R00130, EC 2.7.1.24). Catalysed by phosphopantetheine adenylyltransferase / dephospho-CoA kinase: Ppat-Dpck.

## N-glycan precursor trimming (module M00073, complete in this genome)
1. (Glc)3 (GlcNAc)2 (Man)9 (Asn)1 <=> (Glc)2 (GlcNAc)2 (Man)9 (Asn)1. H2O + G00009 <=> beta-D-Glucose + G00171 (R05979, EC 3.2.1.106). Catalysed by mannosyl-oligosaccharide glucosidase: GCS1 (109030234).
2. (Glc)2 (GlcNAc)2 (Man)9 (Asn)1 <=> (Glc)1 (GlcNAc)2 (Man)9 (Asn)1. H2O + G00171 <=> D-Glucose + G00010 (R05980, EC 3.2.1.207). Catalysed by mannosyl-oligosaccharide alpha-1,3-glucosidase: GCS2alpha (109041180).
3. (Glc)1 (GlcNAc)2 (Man)9 (Asn)1 <=> (GlcNAc)2 (Man)9 (Asn)1. H2O + G00010 <=> D-Glucose + G00011 (R05981, EC 3.2.1.207). Catalysed by mannosyl-oligosaccharide alpha-1,3-glucosidase: GCS2alpha.
4. (GlcNAc)2 (Man)9 (Asn)1 <=> (GlcNAc)2 (Man)8 (Asn)1. H2O + G00011 <=> D-Mannose + G10694 (R06722, EC 3.2.1.209). Catalysed by endoplasmic reticulum Man9GlcNAc2 1,2-alpha-mannosidase: alpha-Man-Ib (109029927).
5. (GlcNAc)2 (Man)8 (Asn)1 <=> (GlcNAc)2 (Man)5 (Asn)1. G10694 + 3 H2O <=> G00012 + 3 D-Mannose (R12479, EC 3.2.1.113). Catalysed by mannosyl-oligosaccharide alpha-1,2-mannosidase: 109036238.

## Guanine ribonucleotide degradation, GMP => Urate (module M00959, complete in this genome)
1. GMP <=> Guanosine. GMP + H2O <=> Guanosine + Orthophosphate (R01227, EC 3.1.3.5). Catalysed by 5'-nucleotidase: Nt5b; 5'-nucleotidase: 109030582.
2. Guanosine <=> Guanine. Guanosine + Orthophosphate <=> Guanine + alpha-D-Ribose 1-phosphate (R02147, EC 2.4.2.1). Catalysed by purine-nucleoside phosphorylase: 109042508.
3. Guanine <=> Xanthine. Guanine + H2O <=> Xanthine + Ammonia (R01676, EC 3.5.4.3). Catalysed by guanine deaminase: DhpD (109034363).
4. Xanthine <=> Urate. Reaction R02103 (109038855, 109038856, 109038857, ry), as in step 7 of module M00958. Alternatively: Reaction R02107 (109038855, 109038856, 109038857, ry), as in step 7 of module M00958.

## Methionine degradation (module M00035, complete in this genome)
1. L-Methionine <=> S-Adenosyl-L-methionine. Orthophosphate + Diphosphate + S-Adenosyl-L-methionine <=> ATP + L-Methionine + H2O (R00177, EC 2.5.1.6). Catalysed by S-adenosylmethionine synthetase: 109033836, Sam-S (109039479).
2. S-Adenosyl-L-methionine <=> S-Adenosyl-L-homocysteine. S-Adenosyl-L-methionine + DNA cytosine <=> S-Adenosyl-L-homocysteine + 5-Methylcytosine in DNA (R04858, EC 2.1.1.37). Catalysed by DNA (cytosine-5)-methyltransferase 1: 109040312.
3. S-Adenosyl-L-homocysteine <=> L-Homocysteine. S-Adenosyl-L-homocysteine + H2O <=> Adenosine + L-Homocysteine (R00192, EC 3.13.2.1). Catalysed by adenosylhomocysteinase: Ahcy (109031687), 109031826, 109033315.
4. L-Serine + L-Homocysteine <=> L-Cystathionine. L-Serine + L-Homocysteine <=> L-Cystathionine + H2O (R01290, EC 4.2.1.22). Catalysed by cystathionine beta-synthase: Cbs (109033511).

## Adenine ribonucleotide biosynthesis, IMP => ADP,ATP (module M00049, complete in this genome)
1. IMP <=> N6-(1,2-Dicarboxyethyl)-AMP. GTP + IMP + L-Aspartate <=> GDP + Orthophosphate + N6-(1,2-Dicarboxyethyl)-AMP (R01135, EC 6.3.4.4). Catalysed by adenylosuccinate synthase: 109033811, 109038894.
2. N6-(1,2-Dicarboxyethyl)-AMP <=> AMP. N6-(1,2-Dicarboxyethyl)-AMP <=> Fumarate + AMP (R01083, EC 4.3.2.2). Catalysed by adenylosuccinate lyase: Adsl.
3. AMP => ADP. ATP + AMP <=> 2 ADP (R00127, EC 2.7.4.3). Catalysed by adenylate kinase: Ak1 (109029596), Ak2 (109042033); adenylate kinase: Ak6 (109033583). Alternatively: Nucleoside triphosphate + AMP <=> NDP + ADP (R00333, EC 2.7.4.10). Catalysed by nucleoside-triphosphate--adenylate kinase: Ak3 (109034235).
4. ADP <=> ATP. ATP + NDP <=> ADP + Nucleoside triphosphate (R00331, EC 2.7.4.6). Catalysed by nucleoside-diphosphate kinase: awd, nmdyn-D7, 109042417.

## Inositol phosphate metabolism, PI=> PIP2 => Ins(1,4,5)P3 => Ins(1,3,4,5)P4 (module M00130, complete in this genome)
1. 1-Phosphatidyl-D-myo-inositol <=> 1-Phosphatidyl-1D-myo-inositol 4-phosphate. ATP + 1-Phosphatidyl-D-myo-inositol <=> ADP + 1-Phosphatidyl-1D-myo-inositol 4-phosphate (R03361, EC 2.7.1.67). Catalysed by phosphatidylinositol 4-kinase A: Pi4KIIIalpha (109031622); phosphatidylinositol 4-kinase type 2: Pi4KIIalpha (109042435); phosphatidylinositol 4-kinase B: fwd (109041232).
2. 1-Phosphatidyl-1D-myo-inositol 4-phosphate <=> 1-Phosphatidyl-D-myo-inositol 4,5-bisphosphate. ATP + 1-Phosphatidyl-1D-myo-inositol 4-phosphate <=> ADP + 1-Phosphatidyl-D-myo-inositol 4,5-bisphosphate (R03469, EC 2.7.1.68). Catalysed by 1-phosphatidylinositol-4-phosphate 5-kinase: PIP5K59B (109041670).
3. 1-Phosphatidyl-D-myo-inositol 4,5-bisphosphate <=> D-myo-Inositol 1,4,5-trisphosphate. 1-Phosphatidyl-D-myo-inositol 4,5-bisphosphate + H2O <=> D-myo-Inositol 1,4,5-trisphosphate + 1,2-Diacyl-sn-glycerol (R03435, EC 3.1.4.11). Catalysed by phosphatidylinositol phospholipase C, gamma-1: sl (109035929); phosphatidylinositol phospholipase C, beta: norpA (109033056), Plc21C (109036382); phosphatidylinositol phospholipase C, epsilon: 109033369.
4. D-myo-Inositol 1,4,5-trisphosphate <=> 1D-myo-Inositol 1,3,4,5-tetrakisphosphate. ATP + D-myo-Inositol 1,4,5-trisphosphate <=> ADP + 1D-myo-Inositol 1,3,4,5-tetrakisphosphate (R03433, EC 2.7.1.127). Catalysed by 1D-myo-inositol-triphosphate 3-kinase: IP3K2 (109030789), IP3K1 (109039288).

## Glycosaminoglycan biosynthesis, linkage tetrasaccharide (module M00057, complete in this genome)
1. [Protein]-L-serine <=> (Xyl)1 (Ser)1. UDP-D-xylose + [Protein]-L-serine <=> UDP + G00154 (R05925, EC 2.4.2.26). Catalysed by protein xylosyltransferase: oxt (109033474).
2. (Xyl)1 (Ser)1 <=> (Gal)1 (Xyl)1 (Ser)1. UDP-D-galactose + G00154 <=> UDP + G00155 (R05926, EC 2.4.1.133). Catalysed by xylosylprotein 4-beta-galactosyltransferase: 109037025, 109039279, 109040034.
3. (Gal)1 (Xyl)1 (Ser)1 <=> (Gal)2 (Xyl)1 (Ser)1. UDP-D-galactose + G00155 <=> UDP + G00156 (R05927, EC 2.4.1.134). Catalysed by galactosylxylosylprotein 3-beta-galactosyltransferase: 109035941.
4. (Gal)2 (Xyl)1 (Ser)1 <=> (Gal)2 (GlcA)1 (Xyl)1 (Ser)1. UDP-D-glucuronate + G00156 <=> UDP + G00157 (R05928, EC 2.4.1.135). Catalysed by galactosylgalactosylxylosylprotein 3-beta-glucuronosyltransferase 3: GlcAT-I (109032291).

## Glycine cleavage system (module M00621, complete in this genome)
1. Glycine + Lipoylprotein <=> [Protein]-S8-aminomethyldihydrolipoyllysine + CO2 (R03425, EC 1.4.4.2). Catalysed by glycine cleavage system P protein (glycine dehydrogenase): 109039911.
2. [Protein]-S8-aminomethyldihydrolipoyllysine + Tetrahydrofolate <=> Dihydrolipoylprotein + 5,10-Methylenetetrahydrofolate + Ammonia (R04125, EC 2.1.2.10). Catalysed by glycine cleavage system T protein (aminomethyltransferase): 109043244.
3. Dihydrolipoylprotein <=> Lipoylprotein. Dihydrolipoylprotein + NAD+ <=> Lipoylprotein + NADH + H+ (R03815, EC 1.8.1.4). Catalysed by dihydrolipoyl dehydrogenase: 109032698.
4. From the substrate of step 2: Glycine + Tetrahydrofolate <=> Ammonia + 5,10-Methylenetetrahydrofolate. Glycine + Tetrahydrofolate + NAD+ <=> 5,10-Methylenetetrahydrofolate + Ammonia + CO2 + NADH + H+ (R01221, EC 1.4.1.27). Catalysed by glycine cleavage system P protein (glycine dehydrogenase): 109039911; dihydrolipoyl dehydrogenase: 109032698; glycine cleavage system T protein (aminomethyltransferase): 109043244; glycine cleavage system H protein: ppl (109044406).

## Galactose degradation, Leloir pathway, galactose => alpha-D-glucose-1P (module M00632, complete in this genome)
1. D-Galactose <=> alpha-D-Galactose (R10619, EC 5.1.3.3). Catalysed by aldose 1-epimerase: 109030348.
2. alpha-D-Galactose <=> alpha-D-Galactose 1-phosphate. ATP + alpha-D-Galactose <=> ADP + alpha-D-Galactose 1-phosphate (R01092, EC 2.7.1.6). Catalysed by galactokinase: 109033663.
3. alpha-D-Galactose 1-phosphate + UDP-glucose <=> UDP-alpha-D-galactose + D-Glucose 1-phosphate. UDP-glucose + alpha-D-Galactose 1-phosphate <=> D-Glucose 1-phosphate + UDP-alpha-D-galactose (R00955, EC 2.7.7.12). Catalysed by UDPglucose--hexose-1-phosphate uridylyltransferase: Galt (109044023).
4. UDP-alpha-D-galactose <=> UDP-glucose. UDP-glucose <=> UDP-alpha-D-galactose (R00291, EC 5.1.3.2). Catalysed by UDP-glucose 4-epimerase: 109030926, Gale (109031255).

## Sulfoglycolipids biosynthesis, ceramide/1-alkyl-2-acylglycerol => sulfatide/seminolipid (module M00067, complete in this genome)
1. N-Acylsphingosine <=> Galactosylceramide. UDP-alpha-D-galactose + N-Acylsphingosine <=> UDP + Galactosylceramide (R01500, EC 2.4.1.47). Catalysed by ceramide galactosyltransferase: 109038550.
2. Galactosylceramide <=> Sulfatide. 3'-Phosphoadenylyl sulfate + Galactosylceramide <=> Adenosine 3',5'-bisphosphate + Sulfatide (R04017, EC 2.8.2.11). Catalysed by galactosylceramide sulfotransferase: 109030488.
3. New starting compound: 1-Alkyl-2-acylglycerol <=> Galactosyl-1-alkyl-2-acylglycerol. 1-Alkyl-2-acylglycerol + UDP-alpha-D-galactose <=> Galactosyl-1-alkyl-2-acylglycerol + UDP (R10804, EC 2.4.1.47). Catalysed by ceramide galactosyltransferase: 109038550.
4. Galactosyl-1-alkyl-2-acylglycerol <=> Seminolipid. 3'-Phosphoadenylyl sulfate + Galactosyl-1-alkyl-2-acylglycerol <=> Adenosine 3',5'-bisphosphate + Seminolipid (R10805, EC 2.8.2.11). Catalysed by galactosylceramide sulfotransferase: 109030488.

## Fatty acid biosynthesis, initiation (module M00082, complete in this genome)
1. Acetyl-CoA <=> Malonyl-CoA. ATP + Acetyl-CoA + HCO3- <=> ADP + Orthophosphate + Malonyl-CoA (R00742, EC 6.4.1.2). Catalysed by acetyl-CoA carboxylase / biotin carboxylase 1: ACC (109034730).
2. Malonyl-CoA <=> Malonyl-[acyl-carrier protein]. Malonyl-CoA + Acyl-carrier protein <=> CoA + Malonyl-[acyl-carrier protein] (R01626, EC 2.3.1.39, 2.3.1.85). Catalysed by [acyl-carrier-protein] S-malonyltransferase: beg (109034887); fatty acid synthase, animal type: 109030324, 109030326, 109030328, 109030331, 109030398, 109030399, 109030416, 109030430, 109030431, 109030434, 109033165, 109034371, 109034713, FASN1, FASN3, 109040649, 109043544.
3. From the substrate of step 1: Acetyl-CoA <=> Acetyl-[acyl-carrier protein]. Acetyl-CoA + Acyl-carrier protein <=> CoA + Acetyl-[acyl-carrier protein] (R01624, EC 2.3.1.85). Catalysed by fatty acid synthase, animal type: 109030324, 109030326, 109030328, 109030331, 109030398, 109030399, 109030416, 109030430, 109030431, 109030434, 109033165, 109034371, 109034713, FASN1, FASN3, 109040649, 109043544.
4. Acetyl-[acyl-carrier protein] + Malonyl-[acyl-carrier protein] <=> Acetoacetyl-[acp]. Reaction R04355 (109030324, 109030326, 109030328, 109030331, 109030398, 109030399, 109030416, 109030430, 109030431, 109030434, 109033165, 109034371, 109034713, FASN1, FASN3, 109040649, 109043544, 109030325, 109034954), as in step 1 of module M00083.

## Triacylglycerol biosynthesis (module M00089, complete in this genome)
1. sn-Glycerol 3-phosphate <=> 1-Acyl-sn-glycerol 3-phosphate. sn-Glycerol 3-phosphate + Acyl-CoA <=> 1-Acyl-sn-glycerol 3-phosphate + CoA (R00851, EC 2.3.1.15). Catalysed by glycerol-3-phosphate O-acyltransferase 1/2: mino (109031462); glycerol-3-phosphate O-acyltransferase 3/4: Gpat4 (109037752).
2. 1-Acyl-sn-glycerol 3-phosphate <=> Phosphatidate. Phosphatidate + CoA <=> 1-Acyl-sn-glycerol 3-phosphate + Acyl-CoA (R02241, EC 2.3.1.51). Catalysed by lysophosphatidate acyltransferase: 109034985; lysocardiolipin and lysophospholipid acyltransferase: 109031846; lysophospholipid acyltransferase 1/2: oys (109034723); lysophosphatidic acid acyltransferase / lysophosphatidylinositol acyltransferase: 109035654.
3. Phosphatidate <=> 1,2-Diacyl-sn-glycerol. Phosphatidate + H2O <=> 1,2-Diacyl-sn-glycerol + Orthophosphate (R02239, EC 3.1.3.4). Catalysed by phospholipid phosphatase: 109029851, 109029894, 109036592; phosphatidate phosphatase LPIN: Lpin (109042494).
4. 1,2-Diacyl-sn-glycerol <=> Triacylglycerol. Triacylglycerol + CoA <=> 1,2-Diacyl-sn-glycerol + Acyl-CoA (R02251, EC 2.3.1.20). Catalysed by diacylglycerol O-acyltransferase 1: 109033927, 109033936.

## UDP-GlcNAc biosynthesis, eukaryotes, Fru-6P => UDP-GlcNAc (module M00892, complete in this genome)
1. D-Fructose 6-phosphate <=> D-Glucosamine 6-phosphate. L-Glutamine + D-Fructose 6-phosphate <=> L-Glutamate + D-Glucosamine 6-phosphate (R00768, EC 2.6.1.16). Catalysed by glutamine---fructose-6-phosphate transaminase (isomerizing): 109043918.
2. D-Glucosamine 6-phosphate <=> N-Acetyl-D-glucosamine 6-phosphate. Acetyl-CoA + D-Glucosamine 6-phosphate <=> CoA + N-Acetyl-D-glucosamine 6-phosphate (R02058, EC 2.3.1.4). Catalysed by glucosamine-phosphate N-acetyltransferase: Gnpnat (109035183).
3. N-Acetyl-D-glucosamine 6-phosphate <=> N-Acetyl-alpha-D-glucosamine 1-phosphate (R08193, EC 5.4.2.3). Catalysed by phosphoacetylglucosamine mutase: 109039414, nst (109041533).
4. N-Acetyl-alpha-D-glucosamine 1-phosphate <=> UDP-N-acetyl-alpha-D-glucosamine. UTP + N-Acetyl-alpha-D-glucosamine 1-phosphate <=> Diphosphate + UDP-N-acetyl-alpha-D-glucosamine (R00416, EC 2.7.7.23). Catalysed by UDP-N-acetylglucosamine/UDP-N-acetylgalactosamine diphosphorylase: mmy (109033749).

## Proline metabolism (module M00972, complete in this genome)
1. L-Ornithine <=> L-Glutamate 5-semialdehyde. L-Ornithine + 2-Oxoglutarate <=> L-Glutamate 5-semialdehyde + L-Glutamate (R00667, EC 2.6.1.13). Catalysed by ornithine--oxo-acid transaminase: 109033860, 109037638, Oat (109039466).
2. L-Glutamate 5-semialdehyde <=> (S)-1-Pyrroline-5-carboxylate. L-Glutamate 5-semialdehyde <=> (S)-1-Pyrroline-5-carboxylate + H2O (R03314). Non-enzymatic.
3. (S)-1-Pyrroline-5-carboxylate <=> L-Proline. L-Proline + NAD+ <=> (S)-1-Pyrroline-5-carboxylate + NADH + H+ (R01248, EC 1.5.1.2). Catalysed by pyrroline-5-carboxylate reductase: 109031916, P5cr (109038615), 109039069, 109041473. Alternatively: L-Proline + NADP+ <=> (S)-1-Pyrroline-5-carboxylate + NADPH + H+ (R01251, EC 1.5.1.2). Catalysed by pyrroline-5-carboxylate reductase: 109031916, P5cr, 109039069, 109041473.
4. L-Proline <=> (S)-1-Pyrroline-5-carboxylate. L-Proline + Quinone <=> (S)-1-Pyrroline-5-carboxylate + Hydroquinone (R01253, EC 1.5.5.2). Catalysed by proline dehydrogenase: slgA (109041671).

## GPI-anchor remodeling (module M00983, complete in this genome)
1. C22970 <=> C22971. C22970 + H2O <=> C22971 + Hexadecanoic acid (R13398, EC 3.-.-.-). Catalysed by GPI inositol-deacylase: PGAP1 (109031760).
2. C22971 <=> C22963. C22971 + H2O <=> C22963 + Ethanolamine phosphate (R13399, EC 3.1.-.-). Catalysed by ethanolamine phosphate phosphodiesterase: PGAP5 (109032181).
3. C22963 <=> C22964. C22963 + H2O <=> C22964 + Unsaturated fatty acid (R13394, EC 3.1.1.-). Catalysed by post-GPI attachment to proteins factor 3: PGAP3 (109033977), 109041027.
4. C22964 <=> C22965. C22964 + Stearoyl-CoA <=> C22965 + CoA (R13396, EC 2.3.1.-). Catalysed by post-GPI attachment to proteins factor 2: 109032820, 109037596.

## Serine biosynthesis, glycerate-3P => serine (module M00020, complete in this genome)
1. 3-Phospho-D-glycerate <=> 3-Phosphonooxypyruvate. 3-Phospho-D-glycerate + NAD+ <=> 3-Phosphonooxypyruvate + NADH + H+ (R01513, EC 1.1.1.95). Catalysed by D-3-phosphoglycerate dehydrogenase / 2-oxoglutarate reductase: 109030168.
2. 3-Phosphonooxypyruvate <=> O-Phospho-L-serine. O-Phospho-L-serine + 2-Oxoglutarate <=> 3-Phosphonooxypyruvate + L-Glutamate (R04173, EC 2.6.1.52). Catalysed by phosphoserine aminotransferase: 109037574.
3. O-Phospho-L-serine <=> L-Serine. O-Phospho-L-serine + H2O <=> L-Serine + Orthophosphate (R00582, EC 3.1.3.3). Catalysed by phosphoserine phosphatase: 109038386.

## GABA (gamma-Aminobutyrate) shunt (module M00027, complete in this genome)
1. L-Glutamate <=> 4-Aminobutanoate. L-Glutamate <=> 4-Aminobutanoate + CO2 (R00261, EC 4.1.1.15). Catalysed by glutamate decarboxylase: Gad1 (109040057).
2. 4-Aminobutanoate <=> Succinate semialdehyde. 4-Aminobutanoate + 2-Oxoglutarate <=> Succinate semialdehyde + L-Glutamate (R01648, EC 2.6.1.19). Catalysed by 4-aminobutyrate aminotransferase / (S)-3-amino-2-methylpropionate transaminase: Gabat (109043211).
3. Succinate semialdehyde <=> Succinate. Succinate semialdehyde + NAD+ + H2O <=> Succinate + NADH + H+ (R00713, EC 1.2.1.24). Catalysed by succinate-semialdehyde dehydrogenase: Ssadh (109039045), 109042090, 109043493.

## C10-C20 isoprenoid biosynthesis, non-plant eukaryotes (module M00367, complete in this genome)
1. Dimethylallyl diphosphate + Isopentenyl diphosphate <=> Geranyl diphosphate. Dimethylallyl diphosphate + Isopentenyl diphosphate <=> Diphosphate + Geranyl diphosphate (R01658, EC 2.5.1.1). Catalysed by farnesyl diphosphate synthase: 109037955, Fpps (109038495); geranylgeranyl diphosphate synthase, type III: qm (109034594).
2. Geranyl diphosphate + Isopentenyl diphosphate <=> trans,trans-Farnesyl diphosphate. Geranyl diphosphate + Isopentenyl diphosphate <=> Diphosphate + trans,trans-Farnesyl diphosphate (R02003, EC 2.5.1.10). Catalysed by farnesyl diphosphate synthase: 109037955, Fpps; geranylgeranyl diphosphate synthase, type III: qm.
3. trans,trans-Farnesyl diphosphate + Isopentenyl diphosphate <=> Geranylgeranyl diphosphate. trans,trans-Farnesyl diphosphate + Isopentenyl diphosphate <=> Diphosphate + Geranylgeranyl diphosphate (R02061, EC 2.5.1.29). Catalysed by geranylgeranyl diphosphate synthase, type III: qm.

## Inositol phosphate metabolism, Ins(1,3,4)P3 => phytate (module M00132, complete in this genome)
1. 1D-myo-Inositol 1,3,4-trisphosphate <=> 1D-myo-Inositol 1,3,4,6-tetrakisphosphate. ATP + 1D-myo-Inositol 1,3,4-trisphosphate <=> ADP + 1D-myo-Inositol 1,3,4,6-tetrakisphosphate (R03429, EC 2.7.1.159). Catalysed by inositol-1,3,4-trisphosphate 5/6-kinase / inositol-tetrakisphosphate 1-kinase: 109030649.
2. 1D-myo-Inositol 1,3,4,6-tetrakisphosphate <=> 1D-myo-Inositol 1,3,4,5,6-pentakisphosphate. ATP + 1D-myo-Inositol 1,3,4,6-tetrakisphosphate <=> ADP + 1D-myo-Inositol 1,3,4,5,6-pentakisphosphate (R03478, EC 2.7.1.140). Catalysed by inositol-polyphosphate multikinase: Ipk2 (109033460).
3. 1D-myo-Inositol 1,3,4,5,6-pentakisphosphate <=> Phytic acid. Phytic acid + ADP <=> 1D-myo-Inositol 1,3,4,5,6-pentakisphosphate + ATP (R05202, EC 2.7.1.158). Catalysed by inositol-pentakisphosphate 2-kinase: Ipk1 (109029862).

## Glycosaminoglycan biosynthesis, chondroitin sulfate backbone (module M00058, complete in this genome)
1. (Gal)2 (GlcA)1 (Xyl)1 (Ser)1 <=> (Gal)2 (GalNAc)1 (GlcA)1 (Xyl)1 (Ser)1. UDP-N-acetyl-D-galactosamine + G00157 <=> UDP + G00158 (R05929, EC 2.4.1.174). Catalysed by chondroitin sulfate N-acetylgalactosaminyltransferase 1/2: Csgalnact (109034694).
